TCA cycle VIII (Chlamydia) in Phenylobacterium zucineum
Subsystem of Phenylobacterium-zucineum (paromita98/RECONSTRUCTION-OF-GENOME-SCALE-METABOLIC-MODEL), a genome-scale metabolic model of Phenylobacterium zucineum. It holds 17 reactions and 9 genes.

1. (S)-malate:NAD+ oxidoreductase, EC 1.1.1.37
   NAD + L-Malate ⇌ H+ + NADH + Oxaloacetate  (cytosol)
   Genes: NC_011144_1_141459_142436

2. L-Aspartate:2-oxoglutarate aminotransferase, EC 2.6.1.1
   2-Oxoglutarate + L-Aspartate ⇌ L-Glutamate + Oxaloacetate  (cytosol)
   Genes: NC_011144_1_2597668_2598834

3. L-Phenylalanine:2-oxoglutarate aminotransferase, EC 2.6.1.1, 2.6.1.57, 2.6.1.27
   2-Oxoglutarate + L-Phenylalanine ⇌ L-Glutamate + Phenylpyruvate  (cytosol)
   Genes: NC_011144_1_1853966_1852809 or NC_011144_1_2597668_2598834

4. L-Tyrosine:2-oxoglutarate aminotransferase, EC 2.6.1.1
   2-Oxoglutarate + L-Tyrosine ⇌ L-Glutamate + p-hydroxyphenylpyruvate  (cytosol)
   Genes: NC_011144_1_1853966_1852809 or NC_011144_1_2597668_2598834

5. L-Cysteine:2-oxoglutarate aminotransferase, EC 2.6.1.1
   2-Oxoglutarate + L-Cysteine ⇌ L-Glutamate + Mercaptopyruvate  (cytosol)
   Genes: NC_011144_1_2597668_2598834

6. L-Cysteate:2-oxoglutarate aminotransferase, EC 2.6.1.1
   2-Oxoglutarate + L-Cysteate ⇌ L-Glutamate + 3-Sulfopyruvate  (cytosol)
   Genes: NC_011144_1_2597668_2598834

7. 3-Sulfino-L-alanine:2-oxoglutarate aminotransferase, EC 2.6.1.1
   2-Oxoglutarate + 3-Sulfinoalanine ⇌ L-Glutamate + 3-Sulfinopyruvate  (cytosol)
   Genes: NC_011144_1_2597668_2598834

8. L-erythro-4-Hydroxyglutamate:2-oxoglutarate aminotransferase, EC 2.6.1.1
   2-Oxoglutarate + (2S,4R)-2-amino-4-hydroxypentanedioate ⇌ L-Glutamate + (2R)-2-hydroxy-4-oxopentanedioate  (cytosol)
   Genes: NC_011144_1_2597668_2598834

9. (S)-malate hydro-lyase (fumarate-forming), EC 4.2.1.2
   L-Malate ⇌ H2O + Fumarate  (cytosol)
   Genes: NC_011143_1_83157_81904 or NC_011144_1_864980_863595

10. fumarate reductase, EC 1.3.5.1
   Fumarate + Menaquinol 8 → Succinate + Menaquinone 8  (cytosol)
   Genes: NC_011144_1_209080_210864 or NC_011144_1_210980_211666

11. Succinate:CoA ligase (ADP-forming), EC 6.2.1.5
   ATP + CoA + Succinate ⇌ ADP + Phosphate + Succinyl-CoA  (cytosol)
   Genes: NC_011144_1_146943_148133 and NC_011144_1_148147_149016

12. fumarate reductase complex (i.e. FRD, involved in anaerobic respiration, repressed in aerobic respiration), EC 1.3.5.1
   Succinate + Ubiquinone-8 → Fumarate + Ubiquinol-8  (cytosol)
   Genes: NC_011144_1_209080_210864 or NC_011144_1_210980_211666

13. fumarate reductase, EC 1.3.5.1
   Fumarate + 2-Demethylmenaquinol 8 → Succinate + 2-Demethylmenaquinone 8  (cytosol)
   Genes: NC_011144_1_209080_210864 or NC_011144_1_210980_211666

14. Succinic dehydrogenase, EC 1.3.5.1
   Succinate + Ubiquinone-6 → Fumarate + Ubiquinol-6  (cytosol)
   Genes: NC_011144_1_209080_210864 or NC_011144_1_210980_211666

15. succinate dehydrogenase (menaquinol 7:0 proton), EC 1.3.5.1
   Fumarate [cytosol] + mql7 [extracellular space] ⇌ Succinate [cytosol] + Menaquinone 7 [extracellular space]
   Genes: NC_011144_1_209080_210864 or NC_011144_1_210980_211666

16. succinate dehydrogenase (methylmenaquinol 7: 0proton), EC 1.3.5.1
   Fumarate [cytosol] + methymenaquinol 7 [extracellular space] → Succinate [cytosol] + methylmenaquinone 7 [extracellular space]
   Genes: NC_011144_1_209080_210864 or NC_011144_1_210980_211666

17. Itaconate:CoA ligase (ADP-forming), EC 6.2.1.5
   H+ + ATP + CoA + Itaconate ⇌ ADP + Phosphate + Itaconyl-CoA  (cytosol)
   Genes: NC_011144_1_146943_148133 and NC_011144_1_148147_149016

Genes: NC_011144_1_141459_142436, NC_011144_1_2597668_2598834, NC_011144_1_146943_148133, NC_011144_1_148147_149016, NC_011144_1_1853966_1852809, NC_011143_1_83157_81904, NC_011144_1_864980_863595, NC_011144_1_209080_210864, NC_011144_1_210980_211666